ABC transporters - Psychrobacter sp. KFRI-CH2-11
KEGG pathway psyk02010
Organism: Psychrobacter sp. KFRI-CH2-11 (Prokaryotes > Bacteria > other Gammaproteobacteria > Psychrobacter)
The steps and any description are KEGG's general ones. This genome's genes are matched to them by orthology.
Class: Environmental Information Processing > Membrane transport

## Interactions and regulation (reference wiring, genes placed by orthology)
* Sulfate/Thiosulfate is linked to the complex of cysA + cysW + cysT + AADH33_06980 [cysP] (relation type not given).
* Orthophosphate is linked to the complex of pstB + pstA + pstC + pstS (relation type not given).
* Capsular polysaccharide is linked to the complex of AADH33_10965 [kpsM] + AADH33_10960 [kpsT] + AADH33_10955 [kpsE] (relation type not given).
* L-Glutamate/L-Aspartate is linked to the complex of AADH33_11100 [gltL] + AADH33_11110 [gltJ] + AADH33_11105 [gltK] + AADH33_11115 [gltI] (relation type not given).
* Spermidine/Putrescine is linked to the complex of potA + potB + potC + AADH33_01715 [potD] (relation type not given).
* Fe3+ is linked to the complex of AADH33_09235 [afuC] + AADH33_06470 [afuB]/AADH33_09240 [afuB] + AADH33_06475 [afuA]/AADH33_09245 [afuA] (relation type not given).
* Molybdate is linked to the complex of modB + modA (relation type not given).
* L-Cystine is linked to the complex of AADH33_02970 [tcyC] + AADH33_02965 [tcyB] + AADH33_02960 [tcyA] (relation type not given).
* Lipoprotein is linked to the complex of lolD + AADH33_00570 [lolC_E_F]/AADH33_08730 [lolC_E_F] (relation type not given).
* Lipopolysaccharide is linked to the complex of lptB + lptG + lptF (relation type not given).
* Heme is linked to the complex of ccmA + AADH33_01965 [ccmB] + ccmC (relation type not given).
* Betaine/Choline/L-Proline is linked to AADH33_05610 [proV] (relation type not given).
* L-Lysine/L-Arginine/L-Ornithine is linked to the complex of AADH33_11145 [putative lysine/arginine/ornithine/histidine/octopine transport system permease protein] + AADH33_11165 [putative lysine/arginine/ornithine/histidine/octopine transport system ATP-binding protein] + AADH33_11140 [putative lysine/arginine/ornithine/histidine/octopine transport system permease protein] + AADH33_11150 [putative lysine/arginine/ornithine/histidine/octopine transport system substrate-binding protein]/AADH33_11155 [putative lysine/arginine/ornithine/histidine/octopine transport system substrate-binding protein]/AADH33_11160 [putative lysine/arginine/ornithine/histidine/octopine transport system substrate-binding protein] (relation type not given).
* D-Methionine is linked to the complex of AADH33_02000 [metN] + AADH33_01995 [metI] + AADH33_01990 [metQ] (relation type not given).
* Fe(III)dicitrate is linked to the complex of AADH33_06505 [fecB] + AADH33_06510 [fecC] + fecE + AADH33_06515 [fecD] (relation type not given).
* Fe(III)hydroxamate is linked to the complex of AADH33_07920 [fhuD] + fhuB + AADH33_07925 [fhuC] (relation type not given).
* Zinc cation is linked to the complex of AADH33_00815 [znuC] + AADH33_00810 [znuB] + AADH33_00825 [znuA] (relation type not given).

## Genes
* AADH33_06980: sulfate ABC transporter substrate-binding protein [K02048]
* cysT (AADH33_06975): (GenBank) sulfate ABC transporter permease subunit CysT [K02046]
* cysW (AADH33_06970): (GenBank) sulfate ABC transporter permease subunit CysW [K02047]
* cysA (AADH33_06965): (GenBank) sulfate ABC transporter ATP-binding protein [K02045; EC 7.3.2.3]
* modA (AADH33_09290): (GenBank) molybdate ABC transporter substrate-binding protein [K02020]
* modB (AADH33_09285): (GenBank) molybdate ABC transporter permease subunit [K02018]
* AADH33_06475: ABC transporter substrate-binding protein [K02012]
* AADH33_09245: extracellular solute-binding protein [K02012]
* AADH33_06470: iron ABC transporter permease [K02011]
* AADH33_09240: iron ABC transporter permease [K02011]
* AADH33_09235: ABC transporter ATP-binding protein [K02010; EC 7.2.2.7]
* AADH33_01715: extracellular solute-binding protein [K11069]
* potC (AADH33_11640): (GenBank) spermidine/putrescine ABC transporter permease PotC [K11070]
* potB (AADH33_11635): (GenBank) spermidine/putrescine ABC transporter permease PotB [K11071]
* potA (AADH33_11630): (GenBank) spermidine/putrescine ABC transporter ATP-binding protein PotA [K11072; EC 7.6.2.11]
* AADH33_05610: ATP-binding cassette domain-containing protein [K02000; EC 7.6.2.9]
* pstS (AADH33_12460): (GenBank) phosphate ABC transporter substrate-binding protein PstS [K02040]
* pstC (AADH33_12455): (GenBank) phosphate ABC transporter permease subunit PstC [K02037]
* pstA (AADH33_12450): (GenBank) phosphate ABC transporter permease PstA [K02038]
* pstB (AADH33_12445): (GenBank) phosphate ABC transporter ATP-binding protein PstB [K02036; EC 7.3.2.1]
* AADH33_11115: glutamate/aspartate ABC transporter substrate-binding protein [K10001]
* AADH33_11105: ABC transporter permease subunit [K10002]
* AADH33_11110: amino acid ABC transporter permease [K10003]
* AADH33_11100: amino acid ABC transporter ATP-binding protein [K10004; EC 7.4.2.1]
* AADH33_02960: amino acid ABC transporter substrate-binding protein [K02424]
* AADH33_02965: amino acid ABC transporter permease [K10009]
* AADH33_02970: amino acid ABC transporter ATP-binding protein [K10010; EC 7.4.2.1]
* AADH33_11150: ABC transporter substrate-binding protein [K23055]
* AADH33_11155: transporter substrate-binding domain-containing protein [K23055]
* AADH33_11160: transporter substrate-binding domain-containing protein [K23055]
* AADH33_11145: ABC transporter permease [K23056]
* AADH33_11140: ABC transporter permease [K23057]
* AADH33_11165: ATP-binding cassette domain-containing protein [K23058; EC 7.4.2.1]
* AADH33_01990: MetQ/NlpA family ABC transporter substrate-binding protein [K02073]
* AADH33_01995: methionine ABC transporter permease [K02072]
* AADH33_02000: methionine ABC transporter ATP-binding protein [K02071]
* AADH33_07210: extracellular solute-binding protein [K13893]
* yejB (AADH33_07200): (GenBank) microcin C ABC transporter permease YejB [K13894]
* AADH33_07195: ABC transporter permease [K13895]
* AADH33_07190: dipeptide ABC transporter ATP-binding protein [K13896]
* AADH33_06505: Fe(3+) dicitrate ABC transporter substrate-binding protein [K23181]
* AADH33_06515: iron chelate uptake ABC transporter family permease subunit [K23182]
* AADH33_06510: iron ABC transporter permease [K23183]
* fecE (AADH33_06520): (GenBank) Fe(3+) dicitrate ABC transporter ATP-binding protein FecE [K23184; EC 7.2.2.18]
* AADH33_07920: ABC transporter substrate-binding protein [K23227]
* fhuB (AADH33_07915): (GenBank) Fe(3+)-hydroxamate ABC transporter permease FhuB [K23228]
* AADH33_07925: ABC transporter ATP-binding protein [K10829; EC 7.2.2.16]
* AADH33_00825: zinc ABC transporter substrate-binding protein [K09815]
* AADH33_00810: metal ABC transporter permease [K09816]
* AADH33_00815: metal ABC transporter ATP-binding protein [K09817; EC 7.2.2.20]
* AADH33_10955: capsule biosynthesis protein [K10107]
* AADH33_10965: ABC transporter permease [K09688]
* AADH33_10960: ABC transporter ATP-binding protein [K09689; EC 7.6.2.12]
* AADH33_00570: lipoprotein-releasing ABC transporter permease subunit [K09808]
* AADH33_08730: lipoprotein-releasing ABC transporter permease subunit [K09808]
* lolD (AADH33_08725): (GenBank) lipoprotein-releasing ABC transporter ATP-binding protein LolD [K09810; EC 7.6.2.-]
* ccmD (AADH33_01975): (GenBank) heme exporter protein CcmD [K02196]
* ccmC (AADH33_01970): (GenBank) heme ABC transporter permease CcmC [K02195]
* AADH33_01965: heme exporter protein CcmB [K02194]
* ccmA (AADH33_01960): (GenBank) heme ABC exporter ATP-binding protein CcmA [K02193; EC 7.6.2.5]
* lptF (AADH33_12685): (GenBank) LPS export ABC transporter permease LptF [K07091]
* lptG (AADH33_12680): (GenBank) LPS export ABC transporter permease LptG [K11720]
* lptB (AADH33_07585): (GenBank) LPS export ABC transporter ATP-binding protein [K06861; EC 7.5.2.5]
* msbA (AADH33_05490): (GenBank) lipid A export permease/ATP-binding protein MsbA [K11085; EC 7.5.2.6]
* AADH33_12480: ABC transporter ATP-binding protein [K18893]
* AADH33_03450: type I secretion system permease/ATPase [K12541]
* AADH33_09765: MacB family efflux pump subunit [K05685; EC 7.6.2.-]
* AADH33_06425: multidrug ABC transporter permease/ATP-binding protein [K06159]
